Roseibacterium-elongatum (paromita98/RECONSTRUCTION-OF-GENOME-SCALE-METABOLIC-MODEL): dTDP-L-rhamnose biosynthesis
Organism: Roseicyclus elongatus
10 reactions and 4 genes.

- Glucose-1-phosphate ⇌ D-glucose-6-phosphate in the cytosol. alpha-D-Glucose 1-phosphate 1,6-phosphomutase (EC 5.4.2.2, 2.7.5.1), encoded by NZ_CP004372_1_2192197_2190839.
- Ribose 1-phosphate ⇌ ribose-5-phosphate in the cytosol. D-Ribose 1,5-phosphomutase (EC 5.4.2.2, 2.7.5.1), encoded by NZ_CP004372_1_2192197_2190839 or NZ_CP004372_1_3513180_3512005.
- Glucose-1-phosphate + TTP ⇌ PPi + dTDPglucose in the cytosol. dTTP:alpha-D-glucose-1-phosphate thymidylyltransferase (EC 2.7.7.24), encoded by NZ_CP004372_1_1333607_1332942.
- dTDPglucose → H2O + dTDP-4-oxo-6-deoxy-D-glucose in the cytosol. dTDPglucose 4,6-hydro-lyase (EC 4.2.1.46), encoded by NZ_CP004372_1_602904_601876.
- dTDP-4-oxo-6-deoxy-D-glucose ⇌ dTDP-4-oxo-L-rhamnose in the cytosol. dTDP-4-dehydro-6-deoxy-D-glucose 3,5-epimerase (EC 5.1.3.13), no gene assigned.
- NADP + dTDP-rhamnose ⇌ H+ + NADPH + dTDP-4-oxo-L-rhamnose in the cytosol. dTDP-6-deoxy-L-mannose:NADP+ 4-oxidoreductase (EC 1.1.1.133), no gene assigned.
- alpha-D-Hexose 1-phosphate ⇌ alpha-D-Hexose 6-phosphate in the cytosol. alpha-D-Hexose 1-phosphate 1,6-phosphomutase (EC 5.4.2.2, 2.7.5.1), encoded by NZ_CP004372_1_2192197_2190839.
- NADP + GDP-L-rhamnose ⇌ H+ + NADPH + GDP-4-oxo-L-rhamnose in the cytosol. dTDP-6-deoxy-L-mannose:NADP+ 4-oxidoreductase (EC 1.1.1.133), no gene assigned.
- Glucose-1-phosphate ⇌ beta-D-Glucose 6-phosphate in the cytosol. alpha-D-glucose 1,6-phosphomutase (EC 5.4.2.2, 2.7.5.1), encoded by NZ_CP004372_1_2192197_2190839.
- Ribose 1-phosphate ⇌ alpha-D-Ribose 5-phosphate in the cytosol. D-Ribose 1,5-phosphomutase (EC 5.4.2.2, 2.7.5.1), encoded by NZ_CP004372_1_2192197_2190839 or NZ_CP004372_1_3513180_3512005.